Amino acids and related molecules in an organism or community that the file does not name
Subsystem of 4F10 (sirno/niche_expansion_data), a genome-scale metabolic model of an organism or community that the file does not name. It holds 12 reactions and 9 genes.
The model file names no subsystems; reactions are grouped by the subsystem or pathway that their identifiers have in BiGG, VMH, KEGG or MetaCyc, so a group may be only a fragment of its pathway.

1. Arginase, EC 3.5.3.1
   L-Arginine + H2O => Urea + L Ornithine  (cytosol)
   Genes: SEED_fig_6666666_336700_peg_1215

2. Ornithine carbamoyltransferase, EC 2.1.3.3
   Carbamoyl phosphate + L Ornithine <=> L-Citrulline + H+ + Phosphate  (cytosol)
   Genes: SEED_fig_6666666_336700_peg_2367

3. Dihydroxy acid dehydratase  2 3 dihydroxy 3 methylpentanoate
   (R)-2,3-Dihydroxy-3-methylpentanoate => H2O + R 2 Oxo 3 methylpentanoate  (cytosol)
   Genes: SEED_fig_6666666_336700_peg_1770

4. Isoleucine dehydrogenase, EC 1.4.1.20, 1.4.1.9
   H2O + L-Isoleucine + NAD+ <=> H+ + NADH + Ammonium + R 2 Oxo 3 methylpentanoate  (cytosol)
   Genes: SEED_fig_6666666_336700_peg_446

5. Histidinol phosphate transaminase, EC 2.6.1.9
   L-Glutamate + 3-(Imidazol-4-yl)-2-oxopropyl phosphate => 2-Oxoglutarate + H+ + L-Histidinol phosphate  (cytosol)
   Genes: SEED_fig_6666666_336700_peg_3165

6. Sulfinoalanine decarboxylase, EC 4.1.1.15, 4.1.1.29
   L-Cysteate => CO2 + Taurine  (cytosol)

7. Tryptophanase  L cysteine, EC 4.4.1.1, 4.4.1.28, 4.4.1.8
   L-Cysteine + H2O => H+ + Hydrogen sulfide + Ammonium + Pyruvate  (cytosol)
   Genes: SEED_fig_6666666_336700_peg_472

8. 2 keto 4 methylthiobutyrate transamination
   L-Aspartate + 2-keto-4-methylthiobutyrate => L-Methionine + Oxaloacetate  (cytosol)
   Genes: SEED_fig_6666666_336700_peg_3037

9. L methionine R oxide  H2O2
   Hydrogen peroxide + L-Methionine => H2O + L methionine R oxide  (cytosol)
   Genes: SEED_fig_6666666_336700_peg_3945

10. L methionine R oxide reductase  trdrd
   Reduced thioredoxin + L methionine R oxide => H2O + L-Methionine + Oxidized thioredoxin  (cytosol)
   Genes: SEED_fig_6666666_336700_peg_3945

11. L methionine S oxide reductase  H2O2
   Hydrogen peroxide + L-Methionine => H2O + L Methionine S oxide  (cytosol)
   Genes: SEED_fig_6666666_336700_peg_2080

12. L methionine S oxide reductase  trdrd, EC 1.8.4.13, 1.8.4.14
   Reduced thioredoxin + L Methionine S oxide => H2O + L-Methionine + Oxidized thioredoxin  (cytosol)
   Genes: SEED_fig_6666666_336700_peg_2080

Genes: SEED_fig_6666666_336700_peg_1215, SEED_fig_6666666_336700_peg_1770, SEED_fig_6666666_336700_peg_3165, SEED_fig_6666666_336700_peg_446, SEED_fig_6666666_336700_peg_3945, SEED_fig_6666666_336700_peg_2080, SEED_fig_6666666_336700_peg_2367, SEED_fig_6666666_336700_peg_472, SEED_fig_6666666_336700_peg_3037